One subsystem of StreptococcusAgalactiae.mdl (vicru93/Community-scale-metabolic-modelling-in-AD), a genome-scale metabolic model of an organism or community that the file does not name: 10 reactions and 4 genes.
The model file names no subsystems; reactions are grouped by the subsystem or pathway that their identifiers have in BiGG, VMH, KEGG or MetaCyc, so a group may be only a fragment of its pathway.

1. L-Tyrosine:2-oxoglutarate aminotransferase, EC 2.6.1.5, 2.6.1.1, 2.6.1.57, 2.6.1.9
   2-Oxoglutarate + L-Tyrosine <-> L-Glutamate + p-hydroxyphenylpyruvate  (cytosol)
   Genes: (REF_Streptococcus_agalactiae_RAST.CDS.524_mRNA and REF_Streptococcus_agalactiae_RAST.CDS.524 and REF_Streptococcus_agalactiae_RAST.CDS.102) or REF_Streptococcus_agalactiae_RAST.CDS.19
   Rhea 15096; KEGG R00734; MetaNetX MNXR105000

2. chorismate pyruvate-lyase (4-hydroxybenzoate-forming), EC 4.1.3.40
   Chorismate -> 4-Hydroxybenzoate + Pyruvate  (cytosol)
   Rhea 16506, 16508; KEGG R01302; MetaNetX MNXR96711

3. all-trans-octaprenyl-diphosphate:4-hydroxybenzoate 3-octaprenyltransferase, EC 2.5.1.-, 2.5.1.39
   4-Hydroxybenzoate + Farnesylfarnesylgeraniol -> 3-Octaprenyl-4-hydroxybenzoate + PPi + H+  (cytosol)
   Rhea 27785, 27783; KEGG R05615; MetaNetX MNXR100566

4. 3-octaprenyl-4-hydroxybenzoate carboxy-lyase, EC 4.1.1.-
   H+ + 3-Octaprenyl-4-hydroxybenzoate -> CO2 + 2-Octaprenylphenol  (cytosol)
   Rhea 27779, 27781; KEGG R04986; MetaNetX MNXR102201

5. Chorismate hydroxymutase, EC 5.4.99.6, 5.4.4.2
   Chorismate -> Isochorismate  (cytosol)
   Rhea 18988; KEGG R01717; MetaNetX MNXR100784

6. 2-succinyl-5-enolpyruvyl-6-hydroxy-3-cyclohexene-1-carboxylate synthase, EC 2.2.1.9
   2-Oxoglutarate + H+ + Isochorismate -> CO2 + 2-Succinyl-5-enolpyruvyl-6-hydroxy-3-cyclohexene-1-carboxylate  (cytosol)
   Rhea 25594, 25596; KEGG R08165; MetaNetX MNXR115179, MNXR104329

7. 2-succinyl-6-hydroxy-2,4-cyclohexadiene-1-carboxylate synthase, EC 4.2.99.20
   2-Succinyl-5-enolpyruvyl-6-hydroxy-3-cyclohexene-1-carboxylate -> SHCHC + Pyruvate  (cytosol)
   Rhea 25598, 25600; KEGG R08166; MetaNetX MNXR111742, MNXR122756

8. (1R,6R)-6-hydroxy-2-succinylcyclohexa-2,4-diene-1-carboxylate hydrolyase (2-succinylbenzoate-forming), EC 4.2.1.113
   SHCHC -> H2O + Succinylbenzoate  (cytosol)
   Rhea 10199, 10197; KEGG R04031; MetaNetX MNXR108605

9. O-Succinylbenzoate:CoA ligase (AMP-forming), EC 6.2.1.26
   Succinylbenzoate + ATP + CoA -> PPi + AMP + H+ + Succinylbenzoyl-CoA  (cytosol)
   Rhea 17012, 17010; KEGG R04030; MetaNetX MNXR142014, MNXR104612

10. S-adenosyl-L-methionine:3-(all-trans-octaprenyl)benzene-1,2-diol 2-O-methyltransferase, EC 2.1.1.222
   S-Adenosyl-L-methionine + 2-Octaprenyl-6-hydroxyphenol -> S-Adenosyl-homocysteine + H+ + 2-Octaprenyl-6-methoxyphenol  (cytosol)
   Rhea 27771, 27773; KEGG R04988; MetaNetX MNXR102170

Genes: REF_Streptococcus_agalactiae_RAST.CDS.524_mRNA, REF_Streptococcus_agalactiae_RAST.CDS.524, REF_Streptococcus_agalactiae_RAST.CDS.102, REF_Streptococcus_agalactiae_RAST.CDS.19

Subsystem: Ubiquinone and other terpenoid-quinone biosynthesis